Transport, Inner Membrane in Zymomonas mobilis subsp. mobilis ZM4 = ATCC 31821
Subsystem of iZM4_478 (cnapy-org/CNApy-projects), a genome-scale metabolic model of Zymomonas mobilis subsp. mobilis ZM4 = ATCC 31821. It holds 28 reactions and 9 genes.
The model file names no subsystems; reactions are grouped by the subsystem or pathway that their identifiers have in BiGG, VMH, KEGG or MetaCyc, so a group may be only a fragment of its pathway.

- Acetaldehyde [periplasm] <-> Acetaldehyde [cytoplasm]. acetaldehyde reversible transport (periplasm), spontaneous (no gene).
- Acetate [periplasm] + H+ [periplasm] <-> Acetate [cytoplasm] + H+ [cytoplasm]. acetate reversible transport via proton symport (periplasm), no gene assigned.
- Acetate [periplasm] + Sodium [periplasm] -> Acetate [cytoplasm] + Sodium [cytoplasm]. Na+/Acetate symport (periplasm), no gene assigned.
- (S)-acetoin [cytoplasm] -> (S)-acetoin [periplasm]. Acetoin transport, no gene assigned.
- Adenine [periplasm] + H+ [periplasm] <-> Adenine [cytoplasm] + H+ [cytoplasm]. adenine transport via proton symport (reversible) (periplasm), encoded by ZMO0969.
- L-Arginine [cytoplasm] + H+ [periplasm] -> L-Arginine [periplasm] + H+ [cytoplasm]. L-arginine transport out via proton antiport (cytoplasm to periplasm), encoded by ZMO1973.
- ATP [cytoplasm] + butanesulfonate [periplasm] + H2O [cytoplasm] -> ADP [cytoplasm] + butanesulfonate [cytoplasm] + H+ [cytoplasm] + Phosphate [cytoplasm]. butanesulfonate transport via ABC system (periplasm), encoded by ZMO1261 and ZMO1262 and ZMO1263.
- CO2 [periplasm] <-> CO2 [cytoplasm]. CO2 transporter via diffusion (periplasm), spontaneous (no gene).
- Cyanate [periplasm] + H+ [periplasm] -> Cyanate [cytoplasm] + H+ [cytoplasm]. Cyanate transport via proton symport (periplasm), encoded by ZMO0052.
- ATP [cytoplasm] + ethanesulfonate [periplasm] + H2O [cytoplasm] -> ADP [cytoplasm] + ethanesulfonate [cytoplasm] + H+ [cytoplasm] + Phosphate [cytoplasm]. ethanesulfonate transport via ABC system (periplasm), encoded by ZMO1261 and ZMO1262 and ZMO1263.
- Ethanol [periplasm] <-> Ethanol [cytoplasm]. ethanol reversible transport via diffusion (periplasm), spontaneous (no gene).
- Formaldehyde [periplasm] <-> Formaldehyde [cytoplasm]. formaldehyde transport via diffusion (periplasm), spontaneous (no gene).
- D-Gluconate [periplasm] + H+ [periplasm] <-> D-Gluconate [cytoplasm] + H+ [cytoplasm]. D-gluconate transport via proton symport, reversible (periplasm), encoded by ZMO1756.
- Glycerol [cytoplasm] <-> Glycerol [periplasm]. glycerol transport via channel (periplasm), spontaneous (no gene).
- H2O [periplasm] <-> H2O [cytoplasm]. H2O transport via diffusion (periplasm), spontaneous (no gene).
- Hydrogen sulfide [cytoplasm] -> Hydrogen sulfide [periplasm]. h2s transport (periplasm), spontaneous (no gene).
- H2 [periplasm] <-> H2 [cytoplasm]. hydrogen transport diffusion (periplasm), spontaneous (no gene).
- ATP [cytoplasm] + H2O [cytoplasm] + Isethionic acid [periplasm] -> ADP [cytoplasm] + H+ [cytoplasm] + Isethionic acid [cytoplasm] + Phosphate [cytoplasm]. isethionate transport via ABC system (periplasm), encoded by ZMO1261 and ZMO1262 and ZMO1263.
- L-alanine-D-glutamate [periplasm] + H+ [periplasm] -> L-alanine-D-glutamate [cytoplasm] + H+ [cytoplasm]. L-alanyl-D-glutamate transport in via proton symport (periplasm), encoded by ZMO1001.
- L-alanine-L-glutamate [periplasm] + H+ [periplasm] -> L-alanine-L-glutamate [cytoplasm] + H+ [cytoplasm]. L-alanyl-L-glutamate transport in via proton symport (periplasm), encoded by ZMO1001.
- H+ [periplasm] + L-Lysine [cytoplasm] -> H+ [cytoplasm] + L-Lysine [periplasm]. L-lysine transport out via proton antiport (cytoplasm to periplasm), encoded by ZMO1973.
- Methanol [periplasm] <-> Methanol [cytoplasm]. Methanol reversible transport via diffusion (periplasm), spontaneous (no gene).
- ATP [cytoplasm] + H2O [cytoplasm] + methanesulfonate [periplasm] -> ADP [cytoplasm] + H+ [cytoplasm] + methanesulfonate [cytoplasm] + Phosphate [cytoplasm]. methanesulfonate transport via ABC system (periplasm), encoded by ZMO1261 and ZMO1262 and ZMO1263.
- NMN [periplasm] -> NMN [cytoplasm]. NMN permease (periplasm), encoded by ZMO1564.
- Sodium [periplasm] + (R)-Pantothenate [periplasm] -> Sodium [cytoplasm] + (R)-Pantothenate [cytoplasm]. (R)-Pantothenate transport, no gene assigned.
- H+ [periplasm] + Succinate [cytoplasm] -> H+ [cytoplasm] + Succinate [periplasm]. succinate transport out via proton antiport (periplasm), no gene assigned.
- ATP [cytoplasm] + H2O [cytoplasm] + sulfoacetate [periplasm] -> ADP [cytoplasm] + H+ [cytoplasm] + Phosphate [cytoplasm] + sulfoacetate [cytoplasm]. sulfoacetate transport via ABC system (periplasm), encoded by ZMO1261 and ZMO1262 and ZMO1263.
- Fumerate [periplasm] <-> Fumarate [cytoplasm]. Fumerate transport via diffusion (periplasm to cytosol), no gene assigned.

Genes: ZMO0969, ZMO1973, ZMO1261, ZMO1262, ZMO1263, ZMO0052, ZMO1756, ZMO1001, ZMO1564